AGORA2 Bacillus mycoides VD078: Flavonoid, isoflavonoid, and polyphenol metabolism
Organism: Bacillus mycoides VD078
37 reactions and 25 genes.

1. S-Adenosyl-L-methionine:Anhalonidine O-methyltransferase (AHDNMT)
   Anhalonidine + S-Adenosyl-L-methionine <=> S-Adenosyl-L-homocysteine + Anhalonine + H+  (cytosol)
   Genes: III_RS20520 or WP_002168897.1

2. S-adenosyl-L-methionine:aklanonate O-methyltransferase (AKMT)
   Aklanonic acid + S-Adenosyl-L-methionine <=> S-Adenosyl-L-homocysteine + Aklanonic acid methyl ester  (cytosol)
   Genes: WP_002168897.1 or III_RS20520

3. S-Adenosyl-L-methionine:zymosterol C-methyltransferase (AMZMT)
   S-Adenosyl-L-methionine + zymosterol <=> S-Adenosyl-L-homocysteine + Fecosterol + H+  (cytosol)
   Genes: III_RS15995 or WP_002127201.1

4. S-Adenosyl-L-methionine: Cycloartenol Methyltransferase (CARTNLMT)
   S-Adenosyl-L-methionine + Cycloartenol <=> 24-Methylenecycloartanol + S-Adenosyl-L-homocysteine + H+  (cytosol)
   Genes: WP_002127201.1 or III_RS15995

5. S-Adenosyl-L-methionine:D-cathine N-methyltransferase (CTHNMT)
   S-Adenosyl-L-methionine + Cathine <=> S-Adenosyl-L-homocysteine + H+ + (+)-Pseudoephedrine  (cytosol)
   Genes: III_RS20520 or WP_002168897.1

6. S-adenosyl-L-methionine:4-demethylpremithramycinone O-methyltransferase (DMPTCNMT)
   4-Demethylpremithramycinone + S-Adenosyl-L-methionine <=> S-Adenosyl-L-homocysteine + H+ + Premithramycinone  (cytosol)
   Genes: III_RS20520 or WP_002168897.1

7. S-adenosyl-L-methionine:demethylspheroidene O-methyltransferase (DMSDMT)
   S-Adenosyl-L-methionine + Hydroxyspirilloxanthin <=> S-Adenosyl-L-homocysteine + H+ + Spirilloxanthin  (cytosol)
   Genes: WP_002168897.1 or III_RS20520

8. S-adenosyl-L-methionine:demethylspheroidene O-methyltransferase (DMSDNMT)
   3,4-Dehydrorhodopin + S-Adenosyl-L-methionine <=> S-Adenosyl-L-homocysteine + Anhydrorhodovibrin + H+  (cytosol)
   Genes: WP_002168897.1 or III_RS20520

9. S-adenosyl-L-methionine:demethylspheroidene O-methyltransferase (DMSPDMT)
   S-Adenosyl-L-methionine + Demethylspheroidene <=> S-Adenosyl-L-homocysteine + H+ + Spheroidene  (cytosol)
   Genes: WP_002168897.1 or III_RS20520

10. S-adenosyl-L-methionine:demethylspheroidene O-methyltransferase (DMSPDNMT)
   3,4-Dihydrorhodovibrin + S-Adenosyl-L-methionine <=> S-Adenosyl-L-homocysteine + H+ + 3,4,3,4-Tetrahydrospirilloxanthin  (cytosol)
   Genes: III_RS20520 or WP_002168897.1

11. S-adenosyl-L-methionine:demethylspheroidene O-methyltransferase (DMTHSMT)
   S-Adenosyl-L-methionine + Rhodopin <=> 3,4-Dihydroanhydrorhodovibrin + S-Adenosyl-L-homocysteine + H+  (cytosol)
   Genes: WP_002168897.1 or III_RS20520

12. S-Adenosyl-L-methionine: Floramultine O-methyltransferase (FMLTNMT)
   S-Adenosyl-L-methionine + Floramultine <=> S-Adenosyl-L-homocysteine + H+ + Kreysigine  (cytosol)
   Genes: WP_002168897.1 or III_RS20520

13. S-Adenosyl-L-methionine: 2-Hexaprenyl-6-methoxy-1,4-benzoquinone methyltransferase (HMBQMT)
   2-Hexaprenyl-6-methoxy-1,4-benzoquinone + S-Adenosyl-L-methionine <=> 2-Hexaprenyl-3-methyl-6-methoxy-1,4-benzoquinone + S-Adenosyl-L-homocysteine + H+  (cytosol)
   Genes: III_RS20520 or WP_002168897.1

14. S-Adenosyl-L-methionine: 2-Hexaprenyl-6-hydroxyphenol methyltransferase (HPHPMT)
   2-Hexaprenyl-6-hydroxyphenol + S-Adenosyl-L-methionine <=> 2-Hexaprenyl-6-methoxyphenol + S-Adenosyl-L-homocysteine + H+  (cytosol)
   Genes: WP_002168897.1 or III_RS20520

15. S-Adenosyl-L-methionine:Isoandrocymbine O-methyltransferase (IACBNMT)
   S-Adenosyl-L-methionine + Isoandrocymbine <=> S-Adenosyl-L-homocysteine + H+ + O-Methylandrocymbine  (cytosol)
   Genes: III_RS20520 or WP_002168897.1

16. S-adenosyl-L-methionine:juvenile hormone III acid O-methyltransferase (JHIIIMT)
   S-Adenosyl-L-methionine + Juvenile hormone III acid <=> S-Adenosyl-L-homocysteine + Juvenile hormone III  (cytosol)
   Genes: WP_002168897.1 or III_RS20520

17. S-adenosyl-L-methionine:2-methyl-6-phytyl-1,4-benzoquinol C3-methyltransferase (MBQMT)
   2-Methyl-6-phytylquinol + S-Adenosyl-L-methionine <=> 2,3-Dimethyl-5-phytylquinol + S-Adenosyl-L-homocysteine + H+  (cytosol)
   Genes: WP_002168897.1 or III_RS20520

18. S-adenosyl-L-methionine:16-methoxy-2,3-dihydro-3-hydroxytabersonine N-methyltransferase (MDHHTMT)
   16-Methoxy-2,3-dihydro-3-hydroxytabersonine + S-Adenosyl-L-methionine <=> S-Adenosyl-L-homocysteine + Deacetoxyvindoline + H+  (cytosol)
   Genes: III_RS18880 or WP_002126469.1

19. S-Adenosyl-L-methionine:norephedrine N-methyltransferase (NEDNMT)
   S-Adenosyl-L-methionine + Norephedrine <=> S-Adenosyl-L-homocysteine + Ephedrine + H+  (cytosol)
   Genes: III_RS20520 or WP_002168897.1

20. S-adenosyl-L-methionine:nogalonic-acid O-methyltransferase (NGNTMT)
   S-Adenosyl-L-methionine + Nogalonic acid <=> S-Adenosyl-L-homocysteine + Nogalonic acid methyl ester  (cytosol)
   Genes: III_RS20520 or WP_002168897.1

21. 2,7-dihydroxy-4-methoxyisoflavanone hydro-lyase (DHMISHL)
   2,7-Dihydroxy-4-methoxyisoflavanone <=> Formononetin + H2O  (cytosol)
   Genes: WP_002128926.1

22. Deoxylimonate A-ring-lactonohydrolase (DOLH)
   Deoxylimonate + H2O <=> Deoxylimononic acid D-ring-lactone + H+  (cytosol)
   Genes: III_RS17615 or III_RS03865

23. Gamma-Coniceine reductase (GCNCNR)
   gamma-Coniceine + NADPH <=> Coniine + NADP+  (cytosol)
   Genes: WP_002124887.1

24. hydroxycinnamoyl-CoA:anthocyanidin 3,5-diglucoside 5-O-glucoside-6-O-hydroxycinnamoyltransferase (HCCOAHCLT)
   Caffeoyl-CoA + Pelargonidin 3,5-di-beta-D-glucoside <=> CoA + H+ + Pelargonidin 3-glucoside 5-caffeoylglucoside  (cytosol)
   Genes: III_RS00155

25. hydroxycinnamoyl-CoA:anthocyanidin 3,5-diglucoside 5-O-glucoside-6-O-hydroxycinnamoyltransferase (HCCOAHCMLT)
   Caffeoyl-CoA + Delphinidin 3,5-diglucoside <=> CoA + Delphinidin 3-glucoside 5-caffoyl-glucoside + H+  (cytosol)
   Genes: III_RS00155

26. hydroxycinnamoyl-CoA:anthocyanidin 3,5-diglucoside 5-O-glucoside-6-O-hydroxycinnamoyltransferase (HCCOAHCT)
   4-coumaroyl-CoA(4-) + Pelargonidin 3,5-di-beta-D-glucoside <=> Pelargonidin 3-O-beta-D-glucoside 5-O-(6-coumaroyl-beta-D-glucoside) + CoA  (cytosol)
   Genes: III_RS00155

27. hydroxycinnamoyl-CoA:anthocyanidin 3,5-diglucoside 5-O-glucoside-6-O-hydroxycinnamoyltransferase (HCLCOAHCT)
   4-coumaroyl-CoA(4-) + Delphinidin 3,5-diglucoside <=> Delphinidin 3-O-beta-D-glucoside 5-O-(6-coumaroyl-beta-D-glucoside) + CoA  (cytosol)
   Genes: III_RS00155

28. hydroxycinnamoyl-CoA:anthocyanidin 3,5-diglucoside 5-O-glucoside-6-O-hydroxycinnamoyltransferase (HCMLCOAHCLT)
   Caffeoyl-CoA + Cyanin <=> Cyanidin 3-glucoside 5-caffeoylglucoside + CoA + H+  (cytosol)
   Genes: III_RS00155

29. hydroxycinnamoyl-CoA:anthocyanidin 3,5-diglucoside 5-O-glucoside-6-O-hydroxycinnamoyltransferase (HCMLCOAHCT)
   4-coumaroyl-CoA(4-) + Cyanin <=> Cyanidin 3-O-beta-D-glucoside 5-O-(6-coumaroyl-beta-D-glucoside) + CoA  (cytosol)
   Genes: III_RS00155

30. 2-hydroxy-2,3-dihydrogenistein hydro-lyase (genistein-forming) (HDHGHL)
   2-Hydroxy-2,3-dihydrogenistein <=> Genistein + H2O  (cytosol)
   Genes: WP_002128926.1

31. Kievitone-hydrate hydro-lyase (KVTNHHL)
   Kievitone hydrate <=> H2O + Kievitone  (cytosol)
   Genes: III_RS09580

32. (R)-mandelate:NAD+ 2-oxidoreductase (MNDLTOR)
   NAD+ + (R)-Mandelate <=> Benzoylformate + H+ + NADH  (cytosol)
   Genes: WP_002168402.1 or III_RS15160 or III_RS08525 or WP_002014577.1

33. (R)-(+)-Citronellal:NAD+ Oxidoreductase (RCTRNLOR)
   H2O + NAD+ + (R)-(+)-Citronellal <=> Citronellate + 2 H+ + NADH  (cytosol)
   Genes: III_RS08525 or WP_002014577.1 or III_RS15160 or WP_002168402.1

34. (S)-(-)-Citronellal:NAD+ Oxidoreductase (SCTRNLOR)
   H2O + NAD+ + (S)-3,7-Dimethyloct-6-enal <=> Citronellate + 2 H+ + NADH  (cytosol)
   Genes: WP_002168402.1 or III_RS15160 or WP_002014577.1 or III_RS08525

35. 2,7,4-trihydroxyisoflavanone hydro-lyase (daidzein-forming) (THIFHL)
   2,7,4-Trihydroxyisoflavanone <=> Daidzein + H2O  (cytosol)
   Genes: WP_002128926.1

36. violaxanthin-neoxanthin isomerase (epoxide-opening) (VXNTHNNI)
   Violaxanthin <=> Neoxanthin  (cytosol)
   Genes: WP_002168704.1 or III_RS08890 or WP_002126185.1 or WP_016120081.1 or WP_002167439.1 or WP_002167769.1 or III_RS14890 or WP_033708031.1 or WP_002014767.1

37. violaxanthin-neoxanthin isomerase (epoxide-opening) (VXTHNNXI)
   9-cis-Neoxanthin <=> 9-cis-Violaxanthin  (cytosol)
   Genes: WP_002126185.1 or WP_002167439.1 or WP_016120081.1 or III_RS08890 or WP_002168704.1 or WP_002167769.1 or III_RS14890 or WP_002014767.1 or WP_033708031.1

Genes: III_RS20520, WP_002168897.1, III_RS15995, WP_002127201.1, WP_002128926.1, III_RS17615, III_RS03865, WP_002124887.1, III_RS00155, III_RS09580, III_RS18880, WP_002126469.1, WP_002168402.1, III_RS15160, III_RS08525, WP_002014577.1, WP_002168704.1, III_RS08890, WP_002126185.1, WP_016120081.1, WP_002167439.1, WP_002167769.1, III_RS14890, WP_033708031.1, WP_002014767.1